Metabolic pathways - Fusarium vanettenii (part 11 of 12)
KEGG pathway nhe01100
Organism: Fusarium vanettenii (Eukaryotes > Fungi > Ascomycetes > Sordariomycetes)
Derived from the reference map by orthology, which does not show that the pathway is active here.

[Further reactions]
  CDP-diacylglycerol + Phosphatidylglycerol <=> Cardiolipin. Phosphatidylglycerol + CDP-diacylglycerol <=> Cardiolipin + CMP (R02030, EC 2.7.8.41). Catalysed by cardiolipin synthase (CMP-forming): NECHADRAFT_42829.
  D-Glucose 6-phosphate <=> D-Glucose. ATP + D-Glucose <=> ADP + D-Glucose 6-phosphate (R00299, EC 2.7.1.1). Catalysed by hexokinase: hxk1, glk1, NECHADRAFT_91891.
  D-Glucose 6-phosphate <=> D-Fructose 6-phosphate (R00771, EC 5.3.1.9). Catalysed by glucose-6-phosphate isomerase: gpi1.
  D-Glucose 6-phosphate <=> 1D-myo-Inositol 3-phosphate (R07324, EC 5.5.1.4). Catalysed by myo-inositol-1-phosphate synthase: NECHADRAFT_69367.
  D-Ornithine <=> 5-Amino-2-oxopentanoic acid. D-Ornithine + H2O + Oxygen <=> 5-Amino-2-oxopentanoic acid + Ammonia + Hydrogen peroxide (R02457, EC 1.4.3.3). Catalysed by D-amino-acid oxidase: NECHADRAFT_102418, NECHADRAFT_49089, NECHADRAFT_56002, NECHADRAFT_74001, NECHADRAFT_83204, NECHADRAFT_83205, NECHADRAFT_88109, NECHADRAFT_88675, NECHADRAFT_92259, NECHADRAFT_94818.
  D-Ornithine <=> D-Arginine. D-Arginine + H2O <=> D-Ornithine + Urea (R02458, EC 3.5.3.10). Catalysed by guanidinobutyrase / D-arginase: NECHADRAFT_104385, NECHADRAFT_46783.
  Lactosylceramide <=> Glucosylceramide. Lactosylceramide + H2O <=> Glucosylceramide + D-Galactose (R03355, EC 3.2.1.23). Catalysed by beta-galactosidase: NECHADRAFT_106593, NECHADRAFT_123301, NECHADRAFT_54019, NECHADRAFT_56078, NECHADRAFT_82876.
  Lactosylceramide sulfate <=> Gangliotriaosylceramide-II3 sulfate. Gangliotriaosylceramide-II3 sulfate + H2O <=> Lactosylceramide sulfate + N-Acetyl-D-galactosamine (R12963, EC 3.2.1.52). Catalysed by hexosaminidase: NECHADRAFT_105798, NECHADRAFT_50509, NECHADRAFT_56740, NECHADRAFT_89921.
  Glutathione <=> Cys-Gly. Glutathione + H2O <=> Cys-Gly + L-Glutamate (R00494, EC 3.4.19.13). Catalysed by gamma-glutamyltranspeptidase / glutathione hydrolase: NECHADRAFT_47582, NECHADRAFT_55495, NECHADRAFT_93304, NECHADRAFT_96628.
  Cys-Gly <=> Glycine + L-Cysteine. Cys-Gly + H2O <=> L-Cysteine + Glycine (R00899, EC 3.4.13.-). Catalysed by Cys-Gly metallodipeptidase DUG1: NECHADRAFT_61061, NECHADRAFT_98447.
  Glutathione <=> (5-L-Glutamyl)-L-amino acid. Glutathione + L-Amino acid <=> Cys-Gly + (5-L-Glutamyl)-L-amino acid (R01262, EC 2.3.2.2). Catalysed by gamma-glutamyltranspeptidase / glutathione hydrolase: NECHADRAFT_47582, NECHADRAFT_55495, NECHADRAFT_93304, NECHADRAFT_96628.
  Glutathione <=> R-S-Glutathione. RX + Glutathione <=> Halide + R-S-Glutathione (R03522, EC 2.5.1.18). Catalysed by glutathione S-transferase: NECHADRAFT_105195, NECHADRAFT_33795, NECHADRAFT_40697, NECHADRAFT_43145, NECHADRAFT_47843, NECHADRAFT_50171, NECHADRAFT_50561, NECHADRAFT_50902, NECHADRAFT_51795, NECHADRAFT_54515, NECHADRAFT_56600, NECHADRAFT_62085, NECHADRAFT_69758, NECHADRAFT_73170, NECHADRAFT_74474, NECHADRAFT_82526, NECHADRAFT_85252, NECHADRAFT_87470, NECHADRAFT_90504, NECHADRAFT_90907, NECHADRAFT_97507; prostaglandin-H2 D-isomerase / glutathione transferase: NECHADRAFT_62426.
  R-S-Glutathione <=> R-S-Cysteinylglycine. R-S-Glutathione + H2O <=> R-S-Cysteinylglycine + L-Glutamate (R03916, EC 2.3.2.2). Catalysed by gamma-glutamyltranspeptidase / glutathione hydrolase: NECHADRAFT_47582, NECHADRAFT_55495, NECHADRAFT_93304, NECHADRAFT_96628.
  R-S-Cysteinylglycine <=> S-Substituted L-cysteine. R-S-Cysteinylglycine + H2O <=> S-Substituted L-cysteine + Glycine (R04951, EC 3.4.13.-). Catalysed by Cys-Gly metallodipeptidase DUG1: NECHADRAFT_61061, NECHADRAFT_98447.
  Glutathione disulfide <=> Glutathione. 2 Glutathione + NADP+ <=> Glutathione disulfide + NADPH + H+ (R00115, EC 1.8.1.7). Catalysed by glutathione reductase (NADPH): NECHADRAFT_92562.
  Glutathione <=> 5-Oxoproline + Cys-Gly. Glutathione <=> Cys-Gly + 5-Oxoproline (R11861, EC 4.3.2.7). Catalysed by glutathione-specific gamma-glutamylcyclotransferase: NECHADRAFT_74950.
  Glutathione disulfide <=> Glutathione. 2 Glutathione + ROOH <=> Glutathione disulfide + H2O + ROH (R12578, EC 1.11.1.27). Catalysed by glutaredoxin/glutathione-dependent peroxiredoxin: NECHADRAFT_71531.
  Dolichyl diphosphate <=> Dolichyl phosphate. Dolichyl diphosphate + H2O <=> Dolichyl phosphate + Orthophosphate (R01004, EC 3.6.1.43). Catalysed by dolichyldiphosphatase: NECHADRAFT_49178.
  Fusarinine C <=> Triacetylfusarinine C. Fusarinine C + 3 Acetyl-CoA <=> Triacetylfusarinine C + 3 CoA (R13755, EC 2.3.1.-). Catalysed by fusarinine C N2-transacetylase: NECHADRAFT_74862.
  Nitroalkane <=> Nitrite. Ethylnitronate + Oxygen + Reduced FMN <=> Acetaldehyde + Nitrite + FMN + H2O (R00025, EC 1.13.12.16). Catalysed by nitronate monooxygenase: NECHADRAFT_100543, NECHADRAFT_42834, NECHADRAFT_89383.
  P1,P3-Bis(5'-adenosyl) triphosphate <=> ADP. P1,P3-Bis(5'-adenosyl) triphosphate + H2O <=> ADP + AMP (R00187, EC 3.6.1.29). Catalysed by bis(5'-adenosyl)-triphosphatase: NECHADRAFT_91080.
  4-Hydroxy-2-oxoglutarate <=> Glyoxylate. 4-Hydroxy-2-oxoglutarate <=> Pyruvate + Glyoxylate (R00470, EC 4.1.3.16). Catalysed by 4-hydroxy-2-oxoglutarate aldolase: NECHADRAFT_103547, NECHADRAFT_41228, NECHADRAFT_51004, NECHADRAFT_53351, NECHADRAFT_73269, NECHADRAFT_75207, NECHADRAFT_82289, NECHADRAFT_99111.
  L-Asparagine <=> L-Aspartate. L-Asparagine + H2O <=> L-Aspartate + Ammonia (R00485, EC 3.5.1.1). Catalysed by L-asparaginase: NECHADRAFT_32296, NECHADRAFT_55158, NECHADRAFT_65975, NECHADRAFT_86082, NECHADRAFT_89366, NECHADRAFT_90082, NECHADRAFT_90712.
  Formamide <=> Ammonia. Formamide + H2O <=> Formate + Ammonia (R00524, EC 3.5.1.49). Catalysed by formamidase: NECHADRAFT_46277.
  Nitrile <=> Ammonia. Nitrile + 2 H2O <=> Carboxylate + Ammonia (R00540, EC 3.5.5.1). Catalysed by nitrilase: NECHADRAFT_29975, NECHADRAFT_30373, NECHADRAFT_51531, NECHADRAFT_52827, NECHADRAFT_54453, NECHADRAFT_80653, NECHADRAFT_92236, NECHADRAFT_93373, NECHADRAFT_98426.
  L-Asparagine <=> L-Aspartate. ATP + L-Aspartate + L-Glutamine + H2O <=> AMP + Diphosphate + L-Asparagine + L-Glutamate (R00578, EC 6.3.5.4). Catalysed by asparagine synthase (glutamine-hydrolysing): NECHADRAFT_69359.
  ITP <=> IDP. ITP + H2O <=> IDP + Orthophosphate (R00719, EC 3.6.1.5). Catalysed by Golgi apyrase: NECHADRAFT_81390.
  IDP <=> IMP. IDP + H2O <=> IMP + Orthophosphate (R00961, EC 3.6.1.5). Catalysed by Golgi apyrase: NECHADRAFT_81390.
  ITP <=> IMP. ITP + H2O <=> IMP + Diphosphate (R00720, EC 3.6.1.66). Catalysed by XTP/dITP diphosphohydrolase: NECHADRAFT_105230.
  ITP <=> IDP. ATP + IDP <=> ADP + ITP (R00722, EC 2.7.4.6). Catalysed by nucleoside-diphosphate kinase: NECHADRAFT_72021.
  Ethanol <=> Acetaldehyde. Ethanol + NADP+ <=> Acetaldehyde + NADPH + H+ (R00746, EC 1.1.1.2). Catalysed by alcohol dehydrogenase (NADP+): NECHADRAFT_37210, NECHADRAFT_65053, NECHADRAFT_68747, NECHADRAFT_89693, NECHADRAFT_92305.
  Ethanol <=> Acetaldehyde. Ethanol + NAD+ <=> Acetaldehyde + NADH + H+ (R00754, EC 1.1.1.1). Catalysed by S-(hydroxymethyl)glutathione dehydrogenase / alcohol dehydrogenase: NECHADRAFT_100552; alcohol dehydrogenase, propanol-preferring: NECHADRAFT_100312, NECHADRAFT_32573, NECHADRAFT_32881, NECHADRAFT_34888, NECHADRAFT_43155, NECHADRAFT_44711, NECHADRAFT_45493, NECHADRAFT_55526, NECHADRAFT_69038, NECHADRAFT_75684, NECHADRAFT_79799, NECHADRAFT_81639, NECHADRAFT_89859, NECHADRAFT_94749, NECHADRAFT_97092.
  2-(alpha-Hydroxyethyl)thiamine diphosphate <=> Acetaldehyde. Acetaldehyde + Thiamin diphosphate <=> 2-(alpha-Hydroxyethyl)thiamine diphosphate (R00755, EC 4.1.1.1). Catalysed by pyruvate decarboxylase: NECHADRAFT_32456, NECHADRAFT_56358, NECHADRAFT_59608, NECHADRAFT_82254, NECHADRAFT_82959, NECHADRAFT_85441, NECHADRAFT_99885.
  Mannitol <=> D-Fructose. Mannitol + NAD+ <=> D-Fructose + NADH + H+ (R00868, EC 1.1.1.67). Catalysed by mannitol 2-dehydrogenase: NECHADRAFT_61535.
  D-Sorbitol <=> D-Fructose. D-Sorbitol + NAD+ <=> D-Fructose + NADH + H+ (R00875, EC 1.1.1.14). Catalysed by L-iditol 2-dehydrogenase: NECHADRAFT_36217, NECHADRAFT_91154, NECHADRAFT_94738.
  Dolichyl phosphate D-mannose <=> GDP-mannose + Dolichyl phosphate. GDP-mannose + Dolichyl phosphate <=> GDP + Dolichyl phosphate D-mannose (R01009, EC 2.4.1.83). Catalysed by dolichol-phosphate mannosyltransferase: NECHADRAFT_94136.
  D-Ribose <=> D-Ribose 5-phosphate. ATP + D-Ribose <=> ADP + D-Ribose 5-phosphate (R01051, EC 2.7.1.15). Catalysed by ribokinase: NECHADRAFT_32477, NECHADRAFT_44621.
  ADP-ribose <=> D-Ribose 5-phosphate. ADP-ribose + H2O <=> AMP + D-Ribose 5-phosphate (R01054, EC 3.6.1.13, 3.6.1.-). Catalysed by ADP-ribose diphosphatase: NECHADRAFT_62547, NECHADRAFT_93915.
  Nicotinamide-beta-riboside <=> Nicotinamide. Nicotinamide-beta-riboside + H2O <=> Nicotinamide + D-Ribose (R01273, EC 3.2.2.3). Catalysed by uridine nucleosidase: NECHADRAFT_74718.
  2-Oxosuccinamate <=> Oxaloacetate. 2-Oxosuccinamate + H2O <=> Oxaloacetate + Ammonia (R00348, EC 3.5.1.3). Catalysed by omega-amidase: NECHADRAFT_75905, NECHADRAFT_80288.
  Acyl-[acyl-carrier protein] <=> trans-2,3-Dehydroacyl-[acyl-carrier protein]. Acyl-[acyl-carrier protein] + NADP+ <=> trans-2,3-Dehydroacyl-[acyl-carrier protein] + NADPH + H+ (R01404, EC 1.3.1.-). Catalysed by fatty acid synthase subunit beta, fungi type: NECHADRAFT_64009; mitochondrial enoyl-[acyl-carrier protein] reductase / trans-2-enoyl-CoA reductase: NECHADRAFT_99584.
  Formamide <=> Hydrogen cyanide. Formamide <=> Hydrogen cyanide + H2O (R01408, EC 4.2.1.66). Catalysed by cyanide hydratase: NECHADRAFT_85261.
  1,4-beta-D-Xylan <=> D-Xylose. D-Xylose + 1,4-beta-D-Xylan <=> 1,4-beta-D-Xylan + H2O (R01433, EC 3.2.1.37). Catalysed by xylan 1,4-beta-xylosidase: NECHADRAFT_40143.
  D-Arabinono-1,4-lactone <=> D-Arabinose. D-Arabinose + NAD+ <=> D-Arabinono-1,4-lactone + NADH + H+ (R01574, EC 1.1.1.116). Catalysed by D-arabinose 1-dehydrogenase: NECHADRAFT_89282.
  D-Arabinono-1,4-lactone <=> Dehydro-D-arabinono-1,4-lactone. D-Arabinono-1,4-lactone + Oxygen <=> Dehydro-D-arabinono-1,4-lactone + Hydrogen peroxide (R02715, EC 1.1.3.37). Catalysed by D-arabinono-1,4-lactone oxidase: NECHADRAFT_59191.
  D-Xylose <=> D-Xylonolactone. D-Xylose + NADP+ <=> D-Xylonolactone + NADPH + H+ (R01430, EC 1.1.1.179). Catalysed by dihydrodiol dehydrogenase / D-xylose 1-dehydrogenase (NADP): NECHADRAFT_101044.
  D-Xylose <=> Xylitol. Xylitol + NADP+ <=> D-Xylose + NADPH + H+ (R01431, EC 1.1.1.307, 1.1.1.431). Catalysed by D-xylose reductase: NECHADRAFT_102983, NECHADRAFT_38020.
  D-Xylose <=> Xylitol. Xylitol + NAD+ <=> D-Xylose + NADH + H+ (R09477, EC 1.1.1.307, 1.1.1.430). Catalysed by D-xylose reductase: NECHADRAFT_102983, NECHADRAFT_38020.
  Deoxycytidine <=> dCMP. dCMP + H2O <=> Deoxycytidine + Orthophosphate (R01664, EC 3.1.3.5, 3.1.3.89). Catalysed by 5'/3'-nucleotidase: NECHADRAFT_54440; 5'-deoxynucleotidase: NECHADRAFT_91944, NECHADRAFT_95415.
  Pyridoxal <=> Pyridoxine. Pyridoxine + NADP+ <=> Pyridoxal + NADPH + H+ (R01708, EC 1.1.1.65). Catalysed by pyridoxine 4-dehydrogenase: NECHADRAFT_38751, NECHADRAFT_90163.
  Pyridoxal <=> Pyridoxamine. Pyridoxamine + H2O + Oxygen <=> Pyridoxal + Ammonia + Hydrogen peroxide (R01710, EC 1.4.3.5). Catalysed by pyridoxamine 5'-phosphate oxidase: NECHADRAFT_49987, NECHADRAFT_73480.
  Pyridoxal <=> Pyridoxine. Pyridoxine + Oxygen <=> Pyridoxal + Hydrogen peroxide (R01711, EC 1.4.3.5). Catalysed by pyridoxamine 5'-phosphate oxidase: NECHADRAFT_49987, NECHADRAFT_73480.
  (R)-S-Lactoylglutathione <=> (R)-Lactate. (R)-S-Lactoylglutathione + H2O <=> Glutathione + (R)-Lactate (R01736, EC 3.1.2.6). Catalysed by hydroxyacylglutathione hydrolase: NECHADRAFT_84686.
  O-Acetyl-L-homoserine <=> L-Homoserine. Acetyl-CoA + L-Homoserine <=> CoA + O-Acetyl-L-homoserine (R01776, EC 2.3.1.31). Catalysed by homoserine O-acetyltransferase/O-succinyltransferase: NECHADRAFT_82780, NECHADRAFT_83647.
  Quinate <=> 3-Dehydroquinate. Quinate + NAD+ <=> 3-Dehydroquinate + NADH + H+ (R01872, EC 1.1.1.24). Catalysed by quinate dehydrogenase: NECHADRAFT_32803.
  ADP-ribose <=> alpha-D-Ribose 1-phosphate. ADP-ribose + H2O <=> alpha-D-Ribose 1-phosphate + AMP (R01885, EC 3.6.1.21). Catalysed by ADP-sugar diphosphatase: NECHADRAFT_40647.
  D-Glucosamine <=> D-Glucosamine 6-phosphate. ATP + D-Glucosamine <=> ADP + D-Glucosamine 6-phosphate (R01961, EC 2.7.1.1). Catalysed by hexokinase: hxk1, glk1, NECHADRAFT_91891.
  O-Acetyl-L-homoserine <=> L-Homocysteine. O-Acetyl-L-homoserine + Thiosulfate + Thioredoxin + H+ <=> L-Homocysteine + Sulfite + Thioredoxin disulfide + Acetate (R02026). Catalysed by cystathionine gamma-synthase: NECHADRAFT_37948, NECHADRAFT_74897, NECHADRAFT_78174.
  Imidazole-4-acetaldehyde <=> Imidazole-4-acetate. Imidazole-4-acetaldehyde + NAD+ + H2O <=> Imidazole-4-acetate + NADH + H+ (R04065, EC 1.2.1.3). Catalysed by aldehyde dehydrogenase (NAD+): NECHADRAFT_41063, NECHADRAFT_42156, NECHADRAFT_44403, NECHADRAFT_47412, NECHADRAFT_54204, NECHADRAFT_55510, NECHADRAFT_55539, NECHADRAFT_65782, NECHADRAFT_70076, NECHADRAFT_72458, NECHADRAFT_80606, NECHADRAFT_82976, NECHADRAFT_84385, NECHADRAFT_93164, NECHADRAFT_94167, NECHADRAFT_94699, NECHADRAFT_98069, NECHADRAFT_99005.
  N-Methylhistamine <=> Methylimidazole acetaldehyde. N-Methylhistamine + H2O + Oxygen <=> Methylimidazole acetaldehyde + Ammonia + Hydrogen peroxide (R04674, EC 1.4.3.4). Catalysed by monoamine oxidase: NECHADRAFT_41234, NECHADRAFT_88150.
  D-Mannitol 1-phosphate <=> D-Fructose 6-phosphate. D-Mannitol 1-phosphate + NAD+ <=> D-Fructose 6-phosphate + NADH + H+ (R00758, EC 1.1.1.17). Catalysed by mannitol-1-phosphate 5-dehydrogenase: NECHADRAFT_101746.
  5alpha-Pregnane-3,20-dione <=> Progesterone. 5alpha-Pregnane-3,20-dione + NADP+ <=> Progesterone + NADPH + H+ (R02208, EC 1.3.1.22). Catalysed by 3-oxo-5-alpha-steroid 4-dehydrogenase 3 / polyprenol reductase: NECHADRAFT_104200.
  Arachidonate <=> Phosphatidylcholine. Phosphatidylcholine + H2O <=> 1-Acyl-sn-glycero-3-phosphocholine + Arachidonate (R01317, EC 3.1.1.4). Catalysed by TAG lipase / steryl ester hydrolase / phospholipase A2 / LPA acyltransferase: NECHADRAFT_48024; cytosolic phospholipase A2: NECHADRAFT_53807, NECHADRAFT_72303.
  14,15-EET <=> 14,15-DHET. 14,15-EET + H2O <=> 14,15-DHET (R07108, EC 3.3.2.10). Catalysed by soluble epoxide hydrolase / lipid-phosphate phosphatase: NECHADRAFT_30431, NECHADRAFT_38604, NECHADRAFT_51532, NECHADRAFT_98121.
  11,12-EET <=> 11,12-DHET. 11,12-EET + H2O <=> 11,12-DHET (R07109, EC 3.3.2.10). Catalysed by soluble epoxide hydrolase / lipid-phosphate phosphatase: NECHADRAFT_30431, NECHADRAFT_38604, NECHADRAFT_51532, NECHADRAFT_98121.
  8,9-EET <=> 8,9-DHET. 8,9-EET + H2O <=> 8,9-DHET (R07110, EC 3.3.2.10). Catalysed by soluble epoxide hydrolase / lipid-phosphate phosphatase: NECHADRAFT_30431, NECHADRAFT_38604, NECHADRAFT_51532, NECHADRAFT_98121.
  5,6-EET <=> 5,6-DHET. 5,6-EET + H2O <=> 5,6-DHET (R07111, EC 3.3.2.10). Catalysed by soluble epoxide hydrolase / lipid-phosphate phosphatase: NECHADRAFT_30431, NECHADRAFT_38604, NECHADRAFT_51532, NECHADRAFT_98121.
  Prostaglandin D2 <=> Prostaglandin H2. Prostaglandin H2 <=> Prostaglandin D2 (R02266, EC 5.3.99.2). Catalysed by prostaglandin-H2 D-isomerase / glutathione transferase: NECHADRAFT_62426.
  Nicotinamide-beta-riboside <=> Nicotinamide D-ribonucleotide. Nicotinamide D-ribonucleotide + H2O <=> Nicotinamide-beta-riboside + Orthophosphate (R02323, EC 3.1.3.5, 3.1.3.-). Catalysed by 5'/3'-nucleotidase: NECHADRAFT_54440; IMP and pyridine-specific 5'-nucleotidase: NECHADRAFT_35271; pyrimidine and pyridine-specific 5'-nucleotidase: NECHADRAFT_41339, NECHADRAFT_90909.
  Nicotinamide D-ribonucleotide <=> NAD+. NAD+ + H2O <=> AMP + Nicotinamide D-ribonucleotide (R00103, EC 3.6.1.22). Catalysed by NAD+ diphosphatase: NECHADRAFT_46920.
  Nicotinamide D-ribonucleotide <=> NAD+. ATP + Nicotinamide D-ribonucleotide <=> Diphosphate + NAD+ (R00137, EC 2.7.7.1, 2.7.7.18). Catalysed by nicotinamide mononucleotide adenylyltransferase: NECHADRAFT_58477, NECHADRAFT_7866; nicotinamide-nucleotide adenylyltransferase: NECHADRAFT_18873.
  Nicotinamide-beta-riboside <=> Nicotinamide D-ribonucleotide. ATP + Nicotinamide-beta-riboside <=> ADP + Nicotinamide D-ribonucleotide (R02324, EC 2.7.1.22). Catalysed by nicotinamide/nicotinate riboside kinase: NECHADRAFT_63086.
  L-Rhamnofuranose <=> L-Rhamnono-1,4-lactone. L-Rhamnofuranose + NAD+ <=> L-Rhamnono-1,4-lactone + NADH + H+ (R03942, EC 1.1.1.173). Catalysed by L-rhamnose 1-dehydrogenase: NECHADRAFT_37021, NECHADRAFT_41350.
  L-Rhamnono-1,4-lactone <=> L-Rhamnonate. L-Rhamnono-1,4-lactone + H2O <=> L-Rhamnonate (R03772, EC 3.1.1.65). Catalysed by L-rhamnono-1,4-lactonase: NECHADRAFT_40718.
  L-Rhamnonate <=> 2-Dehydro-3-deoxy-L-rhamnonate. L-Rhamnonate <=> 2-Dehydro-3-deoxy-L-rhamnonate + H2O (R03774, EC 4.2.1.90). Catalysed by L-rhamnonate dehydratase: NECHADRAFT_69203.
  2-Dehydro-3-deoxy-L-rhamnonate <=> (S)-Lactaldehyde. 2-Dehydro-3-deoxy-L-rhamnonate <=> (S)-Lactaldehyde + Pyruvate (R02261, EC 4.1.2.53). Catalysed by 2-keto-3-deoxy-L-rhamnonate aldolase: NECHADRAFT_100628.
  Deoxycytidine <=> Deoxyuridine. Deoxycytidine + H2O <=> Deoxyuridine + Ammonia (R02485, EC 3.5.4.5). Catalysed by cytidine deaminase: NECHADRAFT_74982.
  Deoxyuridine <=> dUMP. dUMP + H2O <=> Deoxyuridine + Orthophosphate (R02102, EC 3.1.3.5, 3.1.3.89). Catalysed by 5'/3'-nucleotidase: NECHADRAFT_54440; 5'-deoxynucleotidase: NECHADRAFT_91944, NECHADRAFT_95415.
  Cinnamoyl-CoA <=> trans-Cinnamate. ATP + trans-Cinnamate + CoA <=> AMP + Diphosphate + Cinnamoyl-CoA (R02255, EC 6.2.1.12). Catalysed by 4-coumarate--CoA ligase: NECHADRAFT_47971, NECHADRAFT_51372, NECHADRAFT_93727.
  (R)-S-Lactoylglutathione <=> Methylglyoxal. (R)-S-Lactoylglutathione <=> Glutathione + Methylglyoxal (R02530, EC 4.4.1.5). Catalysed by lactoylglutathione lyase: NECHADRAFT_33971, NECHADRAFT_56145, NECHADRAFT_84117, NECHADRAFT_88105, NECHADRAFT_9125.
  N-Trimethyl-2-aminoethylphosphonate <=> CMP-N-trimethyl-2-aminoethylphosphonate. CTP + N-Trimethyl-2-aminoethylphosphonate <=> Diphosphate + CMP-N-trimethyl-2-aminoethylphosphonate (R02590, EC 2.7.7.15). Catalysed by choline-phosphate cytidylyltransferase: NECHADRAFT_100466.
  beta-D-Fructose 6-phosphate <=> alpha-D-Glucose 6-phosphate. alpha-D-Glucose 6-phosphate <=> beta-D-Fructose 6-phosphate (R02740, EC 5.3.1.9). Catalysed by glucose-6-phosphate isomerase: gpi1.
  2-Deoxy-D-ribose 5-phosphate <=> D-Glyceraldehyde 3-phosphate. 2-Deoxy-D-ribose 5-phosphate <=> D-Glyceraldehyde 3-phosphate + Acetaldehyde (R01066, EC 4.1.2.4). Catalysed by deoxyribose-phosphate aldolase: NECHADRAFT_74373.
  2-Deoxy-D-ribose 5-phosphate <=> Deoxyribose. 2-Deoxy-D-ribose 5-phosphate + ADP <=> Deoxyribose + ATP (R02750, EC 2.7.1.15). Catalysed by ribokinase: NECHADRAFT_32477, NECHADRAFT_44621.
  3-Oxoacyl-[acyl-carrier protein] <=> (3R)-3-Hydroxyacyl-[acyl-carrier protein]. (3R)-3-Hydroxyacyl-[acyl-carrier protein] + NADP+ <=> 3-Oxoacyl-[acyl-carrier protein] + NADPH + H+ (R02767, EC 1.1.1.100). Catalysed by 3-oxoacyl-[acyl-carrier protein] reductase: NECHADRAFT_42518, NECHADRAFT_47806, NECHADRAFT_49938, NECHADRAFT_53240, NECHADRAFT_87890, NECHADRAFT_94717, NECHADRAFT_94998.
  XTP <=> Xanthosine 5'-phosphate. XTP + H2O <=> Xanthosine 5'-phosphate + Diphosphate (R02720, EC 3.6.1.66). Catalysed by XTP/dITP diphosphohydrolase: NECHADRAFT_105230.
  5-Hydroxyindoleacetaldehyde <=> Serotonin. Serotonin + H2O + Oxygen <=> 5-Hydroxyindoleacetaldehyde + Ammonia + Hydrogen peroxide (R02908, EC 1.4.3.4). Catalysed by monoamine oxidase: NECHADRAFT_41234, NECHADRAFT_88150.
  Pantetheine <=> Pantetheine 4'-phosphate. ATP + Pantetheine <=> ADP + Pantetheine 4'-phosphate (R02971, EC 2.7.1.33). Catalysed by type II pantothenate kinase: NECHADRAFT_103784, NECHADRAFT_6316.
  Leukotriene B4 <=> Leukotriene A4. Leukotriene A4 + H2O <=> Leukotriene B4 (R03057, EC 3.3.2.6). Catalysed by leukotriene-A4 hydrolase: NECHADRAFT_104478, NECHADRAFT_89546.
  O-Acetyl-L-homoserine <=> L-Cystathionine. O-Acetyl-L-homoserine + L-Cysteine <=> L-Cystathionine + Acetate (R03217, EC 2.5.1.48). Catalysed by cystathionine gamma-synthase: NECHADRAFT_37948, NECHADRAFT_74897, NECHADRAFT_78174.
  4-Trimethylammoniobutanal <=> 4-Trimethylammoniobutanoate. 4-Trimethylammoniobutanal + NAD+ + H2O <=> 4-Trimethylammoniobutanoate + NADH + H+ (R03283, EC 1.2.1.3). Catalysed by aldehyde dehydrogenase (NAD+): NECHADRAFT_41063, NECHADRAFT_42156, NECHADRAFT_44403, NECHADRAFT_47412, NECHADRAFT_54204, NECHADRAFT_55510, NECHADRAFT_55539, NECHADRAFT_65782, NECHADRAFT_70076, NECHADRAFT_72458, NECHADRAFT_80606, NECHADRAFT_82976, NECHADRAFT_84385, NECHADRAFT_93164, NECHADRAFT_94167, NECHADRAFT_94699, NECHADRAFT_98069, NECHADRAFT_99005.
  4-Trimethylammoniobutanoate <=> Carnitine. 4-Trimethylammoniobutanoate + 2-Oxoglutarate + Oxygen <=> Carnitine + Succinate + CO2 (R02397, EC 1.14.11.1). Catalysed by gamma-butyrobetaine dioxygenase: NECHADRAFT_45388, NECHADRAFT_48822.
  2-Carboxy-2,5-dihydro-5-oxofuran-2-acetate <=> 3-Carboxy-cis,cis-muconate (R03307, EC 5.5.1.2). Catalysed by 3-carboxy-cis,cis-muconate cycloisomerase: NECHADRAFT_90748.
  Pseudouridine <=> Pseudouridine 5'-phosphate. ATP + Pseudouridine <=> ADP + Pseudouridine 5'-phosphate (R03315, EC 2.7.1.83). Catalysed by pseudouridylate synthase / pseudouridine kinase: NECHADRAFT_32036.
  N6,N6,N6-Trimethyl-L-lysine <=> (3S)-3-Hydroxy-N6,N6,N6-trimethyl-L-lysine. N6,N6,N6-Trimethyl-L-lysine + 2-Oxoglutarate + Oxygen <=> (3S)-3-Hydroxy-N6,N6,N6-trimethyl-L-lysine + Succinate + CO2 (R03451, EC 1.14.11.8). Catalysed by trimethyllysine dioxygenase: NECHADRAFT_49296.
  2-Hydroxyglutarate <=> 2-Oxoglutarate. 2-Hydroxyglutarate + FAD <=> 2-Oxoglutarate + FADH2 (R03534, EC 1.1.99.2). Catalysed by 2-hydroxyglutarate dehydrogenase: NECHADRAFT_32312.
  3'-AMP <=> Adenosine. 3'-AMP + H2O <=> Adenosine + Orthophosphate (R01562, EC 3.1.3.6). Catalysed by 5'/3'-nucleotidase: NECHADRAFT_54440.
  3'-UMP <=> Uridine. 3'-UMP + H2O <=> Uridine + Orthophosphate (R01877, EC 3.1.3.6). Catalysed by 5'/3'-nucleotidase: NECHADRAFT_54440.
  Cyanate <=> Carbamate. Cyanate + H+ + HCO3- <=> CO2 + Carbamate (R03546, EC 4.2.1.104). Catalysed by cyanate lyase: NECHADRAFT_102802.
  Carbamate <=> Carbamoyl phosphate. ATP + Carbamate <=> ADP + Carbamoyl phosphate (R01395, EC 6.3.5.5). Catalysed by carbamoyl-phosphate synthase large subunit: NECHADRAFT_89953; carbamoyl-phosphate synthase small subunit: NECHADRAFT_91112; carbamoyl-phosphate synthase / aspartate carbamoyltransferase: NECHADRAFT_103501.
  D-Allose 6-phosphate <=> D-Allulose 6-phosphate (R09030, EC 5.3.1.6). Catalysed by ribose 5-phosphate isomerase B: NECHADRAFT_82074.
  Linoleate <=> Phosphatidylcholine. Phosphatidylcholine + H2O <=> 1-Acyl-sn-glycero-3-phosphocholine + Linoleate (R07064, EC 3.1.1.4). Catalysed by TAG lipase / steryl ester hydrolase / phospholipase A2 / LPA acyltransferase: NECHADRAFT_48024; cytosolic phospholipase A2: NECHADRAFT_53807, NECHADRAFT_72303.
  Glutaminyl-tRNA <=> L-Glutamine. ATP + L-Glutamine + tRNA(Gln) <=> AMP + Diphosphate + Glutaminyl-tRNA (R03652, EC 6.1.1.18). Catalysed by glutaminyl-tRNA synthetase: NECHADRAFT_44201.
  5,6-Dihydroxyindole <=> Indole-5,6-quinone. 2 5,6-Dihydroxyindole + Oxygen <=> 2 Indole-5,6-quinone + 2 H2O (R04884, EC 1.14.18.1). Catalysed by tyrosinase: NECHADRAFT_47204, NECHADRAFT_66755, NECHADRAFT_75769, NECHADRAFT_77359, NECHADRAFT_83487, NECHADRAFT_85924, NECHADRAFT_87703, NECHADRAFT_98192.
  Aminoacetone <=> Methylglyoxal. Aminoacetone + H2O + Oxygen <=> Methylglyoxal + Ammonia + Hydrogen peroxide (R02529, EC 1.4.3.21, 1.4.3.4). Catalysed by monoamine oxidase: NECHADRAFT_41234, NECHADRAFT_88150; primary-amine oxidase: NECHADRAFT_104867, NECHADRAFT_34648, NECHADRAFT_54669, NECHADRAFT_55285, NECHADRAFT_63123, NECHADRAFT_66020, NECHADRAFT_72647, NECHADRAFT_72998, NECHADRAFT_78479, NECHADRAFT_84204, NECHADRAFT_93985, NECHADRAFT_94780, NECHADRAFT_94904, NECHADRAFT_98248.
  Phylloquinone <=> Phylloquinol. Phylloquinone + NADH + H+ <=> Phylloquinol + NAD+ (R03816, EC 1.6.5.2). Catalysed by NAD(P)H dehydrogenase (quinone): NECHADRAFT_103025.
  Tryparedoxin <=> Tryparedoxin disulfide. 2'-Deoxyribonucleoside diphosphate + Tryparedoxin disulfide + H2O <=> Ribonucleoside diphosphate + Tryparedoxin (R08363, EC 1.17.4.1). Catalysed by ribonucleoside-diphosphate reductase subunit M1: NECHADRAFT_78814; ribonucleoside-diphosphate reductase subunit M2: NECHADRAFT_95629.
  Protein lysine <=> Protein N6-methyl-L-lysine. Protein lysine + S-Adenosyl-L-methionine <=> Protein N6-methyl-L-lysine + S-Adenosyl-L-homocysteine (R03875, EC 2.1.1.354, 2.1.1.355, 2.1.1.359, 2.1.1.360). Catalysed by [histone H3]-lysine4 N-trimethyltransferase ASH1L: SDG2103 (NECHADRAFT_123121); [histone H3]-lysine9 N-trimethyltransferase SUV39H: SDG2104 (NECHADRAFT_94199); [histone H3]-lysine4 N-trimethyltransferase SETD1: SDG2101 (NECHADRAFT_49470); [histone H3]-lysine79 N-trimethyltransferase: NECHADRAFT_70385; [histone H3]-lysine36 N-trimethyltransferase: SDG2102 (NECHADRAFT_106311).
  Protein N6-methyl-L-lysine <=> Protein N6,N6-dimethyl-L-lysine. S-Adenosyl-L-methionine + Protein N6-methyl-L-lysine <=> S-Adenosyl-L-homocysteine + Protein N6,N6-dimethyl-L-lysine (R04866, EC 2.1.1.354, 2.1.1.355, 2.1.1.359, 2.1.1.360, 2.1.1.362). Catalysed by [histone H3]-lysine4 N-trimethyltransferase ASH1L: SDG2103; [histone H3]-lysine9 N-trimethyltransferase SUV39H: SDG2104; [histone H3]-lysine4 N-trimethyltransferase SETD1: SDG2101; [histone H3]-lysine79 N-trimethyltransferase: NECHADRAFT_70385; [histone H4]-N-methyl-L-lysine20 N-methyltransferase: SDG2118 (NECHADRAFT_12117); [histone H3]-lysine36 N-trimethyltransferase: SDG2102.
  Protein N6,N6-dimethyl-L-lysine <=> Protein N6,N6,N6-trimethyl-L-lysine. S-Adenosyl-L-methionine + Protein N6,N6-dimethyl-L-lysine <=> S-Adenosyl-L-homocysteine + Protein N6,N6,N6-trimethyl-L-lysine (R04867, EC 2.1.1.354, 2.1.1.355, 2.1.1.359, 2.1.1.360). Catalysed by [histone H3]-lysine4 N-trimethyltransferase ASH1L: SDG2103; [histone H3]-lysine9 N-trimethyltransferase SUV39H: SDG2104; [histone H3]-lysine4 N-trimethyltransferase SETD1: SDG2101; [histone H3]-lysine79 N-trimethyltransferase: NECHADRAFT_70385; [histone H3]-lysine36 N-trimethyltransferase: SDG2102.
  Glutaminyl-tRNA <=> L-Glutamyl-tRNA(Gln). Glutaminyl-tRNA + L-Glutamate + Orthophosphate + ADP <=> L-Glutamyl-tRNA(Gln) + L-Glutamine + ATP + H2O (R03905, EC 6.3.5.7). Catalysed by aspartyl-tRNA(Asn)/glutamyl-tRNA(Gln) amidotransferase subunit A: NECHADRAFT_104567; aspartyl-tRNA(Asn)/glutamyl-tRNA(Gln) amidotransferase subunit B: NECHADRAFT_39102.
  3'-CMP <=> Cytidine. 3'-CMP + H2O <=> Cytidine + Orthophosphate (R02370, EC 3.1.3.6). Catalysed by 5'/3'-nucleotidase: NECHADRAFT_54440.
  3-Hydroxyisovaleryl-CoA <=> 3-Methylcrotonyl-CoA. 3-Hydroxyisovaleryl-CoA <=> 3-Methylcrotonyl-CoA + H2O (R04137, EC 4.2.1.17). Catalysed by enoyl-CoA hydratase: NECHADRAFT_104181, NECHADRAFT_83007, NECHADRAFT_97768.
  Globoside <=> alpha-D-Galactosyl-(1->4)-beta-D-galactosyl-(1->4)-beta-D-glucosyl-(1<->1)-ceramide. alpha-D-Galactosyl-(1->4)-beta-D-galactosyl-(1->4)-beta-D-glucosyl-(1<->1)-ceramide + N-Acetyl-D-galactosamine <=> Globoside + H2O (R04184, EC 3.2.1.52). Catalysed by hexosaminidase: NECHADRAFT_105798, NECHADRAFT_50509, NECHADRAFT_56740, NECHADRAFT_89921.
  alpha-D-Galactosyl-(1->4)-beta-D-galactosyl-(1->4)-beta-D-glucosyl-(1<->1)-ceramide <=> Lactosylceramide. alpha-D-Galactosyl-(1->4)-beta-D-galactosyl-(1->4)-beta-D-glucosyl-(1<->1)-ceramide + H2O <=> D-Galactose + Lactosylceramide (R03618, EC 3.2.1.22). Catalysed by alpha-galactosidase: NECHADRAFT_102022, NECHADRAFT_78539, NECHADRAFT_87127.
  (2S,3S)-3-Hydroxy-2-methylbutanoyl-CoA <=> 2-Methylbut-2-enoyl-CoA. (2S,3S)-3-Hydroxy-2-methylbutanoyl-CoA <=> 2-Methylbut-2-enoyl-CoA + H2O (R04204, EC 4.2.1.17). Catalysed by enoyl-CoA hydratase: NECHADRAFT_104181, NECHADRAFT_83007, NECHADRAFT_97768.
